Sulfur metabolism in Capnocytophaga gingivalis
Subsystem of 1017.4 (emmamglass/ProbioticsAndWomensHealth), a genome-scale metabolic model of Capnocytophaga gingivalis. It holds 4 reactions and 3 genes.
The model file names no subsystems; reactions are grouped by the subsystem or pathway that their identifiers have in BiGG, VMH, KEGG or MetaCyc, so a group may be only a fragment of its pathway.
Identifiers like cgh:CGC50_02655 are KEGG genes, often of other species, which seem to stand in for this genome's matching genes.

- 3-phosphoadenylylsulfate + trdrd <-> Adenosine 3-5-bisphosphate + Sulfite + trdox + H+ in the cytosol. Phosphoadenylyl-Sulfate Reductase (Thioredoxin) (EC 1.8.4.8), encoded by cgh:CGC50_02655.
- H2O + 3-phosphoadenylylsulfate -> Phosphate + APS in the cytosol. 3'-Phospho-5'-Adenylyl Sulfate 3'-Phosphohydrolase (EC 3.1.3.7), encoded by cgh:CGC50_11355.
- Decylubiquinone + 2 H2S2O3 <-> Decylubiquinol + Tetrathionate in the cytosol. thiosulfate:6-decylubiquinone oxidoreductase (EC 1.8.5.2), encoded by aqd:D1816_22010.
- H2O + Homocysteine -> NH3 + H+ + 2-Oxobutyrate + H2S in the cytosol. L-Homocysteine Hydrogen-Sulfide-Lyase (Deaminating; 2-Oxobutanoate-Forming) (EC 4.4.1.2), no gene assigned.

Genes: cgh:CGC50_02655, cgh:CGC50_11355, aqd:D1816_22010